Cardiolipin Biosynthesis CL(22:6(4Z,7Z,10Z,13Z,16Z,19Z)/18:4(6Z,9Z,12Z,15Z)/16:1(9Z)/20:5(5Z,8Z,11Z,14Z,17Z)) (SMP0327580)

Organism: Mus musculus
Category: Metabolite Pathway / Metabolic

Description
Cardiolipin (CL) is an important component of the inner mitochondrial membrane where it constitutes about 20% of the total lipid composition. It is essential for the optimal function of numerous enzymes that are involved in mitochondrial energy metabolism (Wikipedia). Cardiolipin biosynthesis occurs mainly in the mitochondria, but there also exists an alternative synthesis route for CDP-diacylglycerol that takes place in the endoplasmic reticulum. This second route may supplement this pathway. All membrane-localized enzymes are coloured dark green in the image. First, dihydroxyacetone phosphate (or glycerone phosphate) from glycolysis is used by the cytosolic enzyme glycerol-3-phosphate dehydrogenase [NAD(+)] to synthesize sn-glycerol 3-phosphate. Second, the mitochondrial outer membrane enzyme glycerol-3-phosphate acyltransferase esterifies an acyl-group to the sn-1 position of sn-glycerol 3-phosphate to form 1-acyl-sn-glycerol 3-phosphate (lysophosphatidic acid or LPA). Third, the enzyme 1-acyl-sn-glycerol-3-phosphate acyltransferase converts LPA into phosphatidic acid (PA or 1,2-diacyl-sn-glycerol 3-phosphate) by esterifying an acyl-group to the sn-2 position of the glycerol backbone. PA is then transferred to the inner mitochondrial membrane to continue cardiolipin synthesis. Fourth, magnesium-dependent phosphatidate cytidylyltransferase catalyzes the conversion of PA into CDP-diacylglycerol. Fifth, CDP-diacylglycerol--glycerol-3-phosphate 3-phosphatidyltransferase synthesizes phosphatidylglycerophosphate (PGP). Sixth, phosphatidylglycerophosphatase and protein-tyrosine phosphatase dephosphorylates PGP to form phosphatidylglycerol (PG). Last, cardiolipin synthase catalyzes the synthesis of cardiolipin by transferring a phosphatidyl group from a second CDP-diacylglycerol to PG. It requires a divalent metal cation cofactor.

References
PMID 3027100, PMID 3755721, PMID 3015943, PMID 1721057, PMID 16682971, PMID 16141072